Lysine degradation in Chlamydia trachomatis G/SotonG1
Subsystem of Path2Models BMID000000142274, a genome-scale metabolic model of Chlamydia trachomatis G/SotonG1. It holds 2 reactions and 3 genes.
The model assigns no subsystems; reactions are grouped by the KEGG pathway of their KEGG reaction, so a group may be only a fragment of its pathway. Arrows are two-way because the pipeline did not curate directions.

- 2 H(+) + 2-oxoadipate(2-) + Enzyme N6-(lipoyl)lysine <-> CO(2) + [Dihydrolipoyllysine-residue succinyltransferase] S-glutaryldihydrolipoyllysine in the intracellular. 2-Oxoadipate:lipoamde 2-oxidoreductase(decarboxylating and acceptor-succinylating) (EC 1.2.4.2), encoded by SOTONG1_00056.
- dihydrolipoylprotein + glutaryl-CoA(5-) <-> CoA + [Dihydrolipoyllysine-residue succinyltransferase] S-glutaryldihydrolipoyllysine in the intracellular. Glutaryl-CoA:dihydrolipoamide S-succinyltransferase (EC 2.3.1.61), encoded by SOTONG1_00057 or SOTONG1_00420.